AGORA2 Escherichia coli O104 H4 str 04 8351: Beta-alanine metabolism
Organism: Escherichia coli O104 H4 str 04 8351
8 reactions and 18 genes.

reaction | equation | compartment | EC | gene rule | PMID
Aminobutyraldehyde Dehydrogenase | 4-Aminobutanal + H2O + NAD+ -> 4-Aminobutanoate + 2 H+ + NADH | cytosol | 1.2.1.-, 1.2.1.19, 1.2.1.3 | (WP_000183978.1 or WP_000115944.1 or WP_000153502.1 or WP_001075711.1) or EUDG_RS22585 or (EUDG_RS11525 or WP_001289162.1 or WP_000799956.1) or EUDG_RS22705 | -
4-Aminobutyraldehyde:nad[c]+ oxidoreductase | 4-Aminobutanal + H2O + NADP+ <-> 4-Aminobutanoate + 2 H+ + NADPH | cytosol | 1.2.1.3 | WP_000183978.1 or WP_000115944.1 or WP_000153502.1 or WP_001075711.1 | -
Aspartate 1-Decarboxylase | L-aspartate + H+ -> beta-alanine + CO2 | cytosol | 4.1.1.11, 4.1.1.15 | 1048265.3.4129.peg | -
beta-Alanyl-N(pai)-methyl-L-histidine hydrolase | Anserine + H2O <-> 3-Methylhistidine + beta-alanine | cytosol | - | WP_000444561.1 | -
N-(D-1-carboxyethyl)-beta-alanine:NAD+ oxidoreductase(beta-alanine-forming) | beta-Alanopine + H2O + NAD+ <-> beta-alanine + H+ + NADH + Pyruvate | cytosol | - | EUDG_RS06215 or WP_000624375.1 | -
N-Acetyl-beta-alanine amidohydrolase | H2O + N-Acetyl-beta-alanine <-> Acetate + beta-alanine | cytosol | - | WP_000271147.1 or EUDG_RS03300 or WP_001307408.1 | -
beta-Alanyl-CoA cmmonia-lyase | beta-Alanyl-CoA <-> H+ + Ammonium + acryloyl-CoA(4-) | cytosol | - | WP_001230081.1 or EUDG_RS08760 | -
Beta-Aminopropion Aldehyde:NAD+ Oxidoreductase | beta-Aminopropion aldehyde + H2O + NAD+ -> beta-alanine + 2 H+ + NADH | cytosol | - | (WP_000183978.1 or WP_000115944.1 or WP_000153502.1 or WP_001075711.1) or EUDG_RS22705 | -